Pyruvate metabolism in Bacillus altitudinis
Subsystem of 293387.0 (lanl/friendlyNets), a genome-scale metabolic model of Bacillus altitudinis. It holds 4 reactions and 6 genes.
The model file names no subsystems; reactions are grouped by the subsystem or pathway that their identifiers have in BiGG, VMH, KEGG or MetaCyc, so a group may be only a fragment of its pathway.

1. (R)-Lactaldehyde:NAD+ oxidoreductase, EC 1.1.1.21, 1.1.1.78, 1.1.1.79
   D-Lactaldehyde + NAD <=> NADH + H+ + 2-Oxopropanal  (cytosol)
   Genes: WP_035390199.1 or WP_079920602.1 or WP_035390199.1 or WP_079920602.1

2. (S)-malate:NAD+ oxidoreductase (decarboxylating), EC 1.1.1.38, 1.1.1.39
   NAD + L-Malate => NADH + CO2 + Pyruvate  (cytosol)
   Genes: malS [WP_017368215.1] or WP_206677436.1

3. Acetyl phosphate phosphohydrolase, EC 3.6.1.7
   H2O + Acetylphosphate => Phosphate + Acetate + H+  (cytosol)
   Genes: WP_039962563.1

4. (S)-Malate:NADP+ oxidoreductase(oxaloacetate-decarboxylating), EC 1.1.1.40
   NADP + L-Malate => NADPH + CO2 + Pyruvate  (cytosol)
   Genes: ystJ [WP_007501712.1]